Cholesterol biosynthesis 2 in Homo sapiens
Subsystem of blankName (saracardoso/Metabolic_Models), a genome-scale metabolic model of Homo sapiens. It holds 4 reactions and 3 genes.

reaction | equation | compartment | EC | gene rule | PMID
MAR01533 | 5alpha-cholesta-7,24-dien-3beta-ol + H+ + NADPH → lathosterol + NADP+ | cytosol | 1.3.1.72 | DHCR24 | 7946524 Closed in the default model.
MAR01557 | H+ + lathosterol + NADH + O2 → 2 H2O + NAD+ + provitamin D3 | cytosol | 1.14.21.6 | SC5D | 11731337, 7946524
MAR01565 | H+ + NADPH + provitamin D3 → cholesterol + NADP+ | cytosol | 1.3.1.21 | DHCR7 | 15670717, 7946524, 9465114 Closed in the default model.
MAR01558 | H+ + lathosterol + NADPH + O2 → 2 H2O + NADP+ + provitamin D3 | cytosol | 1.14.21.6 | SC5D | 11731337, 7946524

Genes: DHCR24, SC5D, DHCR7